metacyc_16_0_correct_with_REVERSE (sthiele/pyasp): genome-scale metabolic model of an organism or community that the file does not name
File metacyc_16_0_correct_with_REVERSE.sbml in the GitHub repository sthiele/pyasp.

The model has 14597 reactions, 9220 metabolites and 0 genes. Metabolites by compartment: CCO-CYTOSOL 8871, CCO-PERI-BAC 139, CCO-EXTRACELLULAR 64, CCO-IN 56, CCO-OUT 39, CCO-PERIPLASM 13, CCO-CHLOR-STR 11, CCO-UNKNOWN-SPACE 8, CCO-CHL-THY-LUM 4, CCO-LYS-LUM 4, CCO-MIT-IM-SPC 2, CCO-MIT-LUM 2, CCO-VESICLE 1, CCO-PLASTID-STR 1, CCO-RGH-ER-LUM 1, CCO-GOLGI-LUM 1, CCO-PEROX-LUM 1, CCO-VAC-LUM 1, CCO-CW-BAC-POS 1.
The model file names no subsystems; reactions are grouped by the subsystem or pathway that their identifiers have in BiGG, VMH, KEGG or MetaCyc, so a group may be only a fragment of its pathway.

Subsystems (reactions, genes):
- Reactions with no subsystem: 8224, 0
- Transport: 201, 0
- superpathway of mycolate biosynthesis: 181, 0
- superpathway of chorismate metabolism: 46, 0
- Purine metabolism: 40, 0
- superpathway of fatty acid biosynthesis II (plant): 32, 0
- plant sterol biosynthesis: 31, 0
- superpathway of cholesterol degradation I (cholesterol oxidase): 30, 0
- glycolipid desaturation: 28, 0
- superpathway of purine nucleotides de novo biosynthesis II: 27, 0
- bile acid biosynthesis, neutral pathway: 22, 0
- superpathway of ergosterol biosynthesis I: 22, 0
- Sesquiterpenoid and triterpenoid biosynthesis: 22, 0
- superpathway of steroid hormone biosynthesis: 22, 0
- brassinosteroid biosynthesis II: 21, 0
- superpathway of carotenoid biosynthesis in plants: 21, 0
- phospholipid desaturation: 21, 0
- Phenylpropanoid biosynthesis: 20, 0
- adenosylcobalamin biosynthesis II (aerobic): 20, 0
- Pyrimidine metabolism: 19, 0
- superpathway of pentose and pentitol degradation: 19, 0
- tRNA charging: 19, 0
- superpathway of seleno-compound metabolism: 18, 0
- superpathway of C28 brassinosteroid biosynthesis: 17, 0
- jasmonic acid biosynthesis: 17, 0
- cholesterol biosynthesis II (via 24,25-dihydrolanosterol): 17, 0
- tRNA methylation (yeast): 17, 0
- glucosinolate biosynthesis from dihomomethionine: 16, 0
- Phenylalanine metabolism: 16, 0
- phosphinothricin tripeptide biosynthesis: 15, 0
- superpathway of pterocarpan biosynthesis (via formononetin): 15, 0
- Glyoxylate and dicarboxylate metabolism: 15, 0
- (4R)-carveol and (4R)-dihydrocarveol degradation: 14, 0
- nicotine degradation IV: 14, 0
- anaerobic aromatic compound degradation (Thauera aromatica): 14, 0
- thyroid hormone metabolism II (via conjugation and/or degradation): 14, 0
- suberin monomers biosynthesis: 14, 0
- mycolyl-arabinogalactan-peptidoglycan complex biosynthesis: 14, 0
- salinosporamide A biosynthesis: 14, 0
- phytate degradation I: 14, 0
- superpathway of (Kdo)2-lipid A biosynthesis: 14, 0
- (4S)-carveol and (4S)-dihydrocarveol degradation: 13, 0
- rifamycin B biosynthesis: 13, 0
- purine nucleobases degradation I (anaerobic): 13, 0
- glucosinolate biosynthesis from homomethionine: 13, 0
- L-tryptophan degradation V (side chain pathway): 13, 0
- noradrenaline and adrenaline degradation: 13, 0
- biotin biosynthesis I: 13, 0
- palmitate biosynthesis I (animals and fungi): 13, 0
- 2,4,6-trinitrotoluene degradation: 12, 0
- Coenzyme B Biosynthesis: 12, 0
- Starch and sucrose metabolism: 12, 0
- thyronamine and iodothyronamine metabolism: 12, 0
- Pyruvate metabolism: 12, 0
- superpathway of phospholipid biosynthesis II (plants): 12, 0
- indole glucosinolate activation (herbivore attack): 11, 0
- hypoglycin biosynthesis: 11, 0
- secologanin and strictosidine biosynthesis: 11, 0
- superpathway of fucose and rhamnose degradation: 11, 0
- Glucosinolate biosynthesis: 11, 0
- sphingolipid biosynthesis (plants): 11, 0
- thyroid hormone metabolism I (via deiodination): 11, 0
- trans-zeatin biosynthesis: 11, 0
- superpathway of pterocarpan biosynthesis (via daidzein): 11, 0
- Glycolysis / Gluconeogenesis: 11, 0
- gibberellin inactivation I (2beta-hydroxylation): 11, 0
- Porphyrin and chlorophyll metabolism: 11, 0
- heliocides biosynthesis: 10, 0
- Cysteine and methionine metabolism: 10, 0
- Puromycin biosynthesis: 10, 0
- Streptomycin biosynthesis: 10, 0
- gamma-hexachlorocyclohexane degradation: 10, 0
- glucosinolate biosynthesis from trihomomethionine: 10, 0
- nicotine degradation V: 10, 0
- flavin biosynthesis II (archaea): 10, 0
- carotenoid cleavage: 10, 0
- xanthan biosynthesis: 10, 0
- poly-hydroxy fatty acids biosynthesis: 10, 0
- menthol biosynthesis: 10, 0
- isoflavonoid biosynthesis II: 10, 0
- superpathway of purines degradation in plants: 10, 0
- superpathway of isoflavonoids (via naringenin): 10, 0
- superpathway of branched chain amino acid biosynthesis: 10, 0
- ajmaline and sarpagine biosynthesis: 10, 0
- superpathway of diterpene resin acids biosynthesis: 10, 0
- peptidoglycan biosynthesis I (meso-diaminopimelate containing): 10, 0
- fatty acid beta-oxidation I: 10, 0
- superpathway of phospholipid biosynthesis I (bacteria): 10, 0
- sitosterol degradation to androstenedione: 10, 0
- L-histidine biosynthesis: 10, 0
- pentalenolactone biosynthesis: 10, 0
- Alanine, aspartate and glutamate metabolism: 10, 0
- Lipid A-core biosynthesis (E. coli K-12): 10, 0
- aliphatic glucosinolate biosynthesis, side chain elongation cycle: 10, 0
- curcuminoid biosynthesis: 9, 0
- staphyloxanthin biosynthesis: 9, 0
- versicolorin B biosynthesis: 9, 0
- sulfur oxidation IV (intracellular sulfur): 9, 0
- mixed acid fermentation: 9, 0
- glucosinolate biosynthesis from tetrahomomethionine: 9, 0
- glucosinolate biosynthesis from pentahomomethionine: 9, 0
- glucosinolate biosynthesis from hexahomomethionine: 9, 0
- 3-phenylpropanoate degradation: 9, 0
- 4-chloronitrobenzene degradation: 9, 0
- cutin biosynthesis: 9, 0
- Pentose and glucuronate interconversions: 9, 0
- glucosinolate biosynthesis from tryptophan: 9, 0
- glucosinolate biosynthesis from phenylalanine: 9, 0
- jadomycin biosynthesis: 9, 0
- Tyrosine metabolism: 9, 0
- sesquiterpenoid phytoalexins biosynthesis: 9, 0
- adenosylcobalamin biosynthesis I (anaerobic): 9, 0
- bacteriochlorophyll a biosynthesis: 9, 0
- superpathway of histidine, purine, and pyrimidine biosynthesis: 9, 0
- colanic acid building blocks biosynthesis: 9, 0
- gibberellin biosynthesis IV (Gibberella fujikuroi): 9, 0
- superpathway of benzoxazinoid glucosides biosynthesis: 9, 0
- pyrimidine deoxyribonucleotides de novo biosynthesis III: 9, 0
- aurone biosynthesis: 9, 0
- quercetin glycoside biosynthesis (Arabidopsis): 9, 0
- starch degradation II: 9, 0
- tRNA processing: 9, 0
- cocaine biosynthesis: 8, 0
- (1'S,5'S)-averufin biosynthesis: 8, 0
- sorgoleone biosynthesis: 8, 0
- actinorhodin biosynthesis: 8, 0
- kaempferol glycoside biosynthesis (Arabidopsis): 8, 0
- traumatin and (Z)-3-hexen-1-yl acetate biosynthesis: 8, 0
- 2,4-dichlorotoluene degradation: 8, 0
- petrobactin biosynthesis: 8, 0
- guaiacylglycerol-beta-guaiacyl ether degradation: 8, 0
- pyochelin biosynthesis: 8, 0
- peptidoglycan biosynthesis II (staphylococci): 8, 0
- achromobactin biosynthesis: 8, 0
- CMP-legionaminate biosynthesis I: 8, 0
- the visual cycle I (vertebrates): 8, 0
- Triacylglycerol degradation: 8, 0
- NAD de novo biosynthesis II (from tryptophan): 8, 0
- superpathway of tetrahydroxyxanthone biosynthesis: 8, 0
- artemisinin biosynthesis: 8, 0
- morphine biosynthesis: 8, 0
- 4-nitrotoluene degradation II: 8, 0
- homolactic fermentation: 8, 0
- superpathway of hexuronide and hexuronate degradation: 8, 0
- Butanoate metabolism: 8, 0
- detoxification of reactive carbonyls in chloroplasts: 8, 0
- palmitoleate biosynthesis I (from (5Z)-dodec-5-enoate): 8, 0
- Propanoate metabolism: 8, 0
- ubiquinol-10 biosynthesis (prokaryotic): 8, 0
- superpathway of erythromycin biosynthesis (without sugar biosynthesis): 8, 0
- soybean saponin I biosynthesis: 8, 0
- ubiquinol-7 biosynthesis (prokaryotic): 8, 0
- astaxanthin biosynthesis (bacteria, fungi, algae): 8, 0
- L-arginine biosynthesis I (via L-ornithine): 8, 0
- L-lysine biosynthesis I: 8, 0
- saponin biosynthesis II: 8, 0
- monoterpene biosynthesis: 8, 0
- phenylphenalenone biosynthesis: 7, 0
- ephedrine biosynthesis: 7, 0
- limonene degradation II (L-limonene): 7, 0
- 3-amino-5-hydroxybenzoate biosynthesis: 7, 0
- lotaustralin biosynthesis: 7, 0
- Steroid hormone biosynthesis: 7, 0
- Benzoate degradation: 7, 0
- superpathway of L-arginine, putrescine, and 4-aminobutanoate degradation: 7, 0
- Fructose and mannose metabolism: 7, 0
- gibberellin biosynthesis III (early C-13 hydroxylation): 7, 0
- bile acids degradation: 7, 0
- N10-formyl-tetrahydrofolate biosynthesis: 7, 0
- (+)-camphor degradation: 7, 0
- serotonin degradation: 7, 0
- spermidine hydroxycinnamic acid conjugates biosynthesis: 7, 0
- trichome monoterpenes biosynthesis: 7, 0
- peptidoglycan biosynthesis V (beta-lactam resistance): 7, 0
- spirilloxanthin and 2,2'-diketo-spirilloxanthin biosynthesis: 7, 0
- neurosporaxanthin biosynthesis: 7, 0
- L-rhamnose degradation II: 7, 0
- Citrate cycle (TCA cycle): 7, 0
- zealexin biosynthesis: 7, 0
- lincomycin biosynthesis: 7, 0
- benzoyl-CoA degradation I (aerobic): 7, 0
- formaldehyde assimilation I (serine pathway): 7, 0
- Zeatin biosynthesis: 7, 0
- linamarin biosynthesis: 7, 0
- cannabinoid biosynthesis: 7, 0
- L-lysine degradation V: 7, 0
- hyoscyamine and scopolamine biosynthesis: 7, 0
- Diterpenoid biosynthesis: 7, 0
- isopropylamine degradation: 7, 0
- gossypol biosynthesis: 7, 0
- trichloroethene degradation: 7, 0
- enterobacterial common antigen biosynthesis: 7, 0
- matairesinol biosynthesis: 7, 0
- Glycine, serine and threonine metabolism: 7, 0
- cis-genanyl-CoA degradation: 7, 0
- dehydrophos biosynthesis: 7, 0
- pyruvate fermentation to hexanol (engineered): 7, 0
- Glycerophospholipid metabolism: 7, 0
- superpathway of gibberellin biosynthesis: 7, 0
- Arginine and proline metabolism: 7, 0
- kauralexin biosynthesis: 7, 0
- superpathway of trimethylamine degradation: 7, 0
- beta-Alanine metabolism: 7, 0
- spermine and spermidine degradation I: 7, 0
- Inositol phosphate metabolism: 7, 0
- molybdenum cofactor biosynthesis: 7, 0
- gallotannin biosynthesis: 7, 0
- cytokinins 7-N-glucoside biosynthesis: 7, 0
- Calvin-Benson-Bassham cycle: 7, 0
- chondroitin sulfate degradation I (bacterial): 7, 0
- diterpene phytoalexins precursors biosynthesis: 7, 0
- superpathway of indole-3-acetate conjugate biosynthesis: 7, 0
- superpathway of CDP-glucose-derived O-antigen building blocks biosynthesis: 6, 0
- sanguinarine and macarpine biosynthesis: 6, 0
- xyloglucan biosynthesis: 6, 0
- furaneol and mesifurane biosynthesis: 6, 0
- 4-ethylphenol degradation (anaerobic): 6, 0
- polymyxin resistance: 6, 0
- 1,4-dichlorobenzene degradation: 6, 0
- indole glucosinolate activation (intact plant cell): 6, 0
- coenzyme M biosynthesis I: 6, 0
- CMP-pseudaminate biosynthesis: 6, 0
- tetrahydromethanopterin biosynthesis: 6, 0
- 4-methylcatechol degradation (ortho cleavage): 6, 0
- 2,5-dichlorotoluene degradation: 6, 0
- quercetin sulfate biosynthesis: 6, 0
- 2,4,5-trichlorophenoxyacetate degradation: 6, 0
- cuticular wax biosynthesis: 6, 0
- 3-chlorobenzoate degradation II (via protocatechuate): 6, 0
- thyroid hormone biosynthesis: 6, 0
- synechoxanthin biosynthesis: 6, 0
- L-tryptophan degradation XI (mammalian, via kynurenine): 6, 0
- aloesone biosynthesis II: 6, 0
- K-252 biosynthesis: 6, 0
- pyrroloquinoline quinone biosynthesis: 6, 0
- gibberellin inactivation III (epoxidation): 6, 0
- eumelanin biosynthesis: 6, 0
- acetan biosynthesis: 6, 0
- taxol biosynthesis: 6, 0
- salicortin biosynthesis: 6, 0
- dTDP-D-forosamine biosynthesis: 6, 0
- flavonol biosynthesis: 6, 0
- fluorene degradation I: 6, 0
- vitamin E biosynthesis (tocopherols): 6, 0
- alkane oxidation: 6, 0
- betacyanin biosynthesis: 6, 0
- abietic acid biosynthesis: 6, 0
- alpha-solanine/alpha-chaconine biosynthesis: 6, 0
- alliin metabolism: 6, 0
- 3-hydroxypropanoate cycle: 6, 0
- rot-2'-enonate biosynthesis: 6, 0
- rotenoid biosynthesis I: 6, 0
- validamycin biosynthesis: 6, 0
- Monoterpenoid biosynthesis: 6, 0
- L-lysine degradation III: 6, 0
- chlorophyll cycle: 6, 0
- Arachidonic acid metabolism: 6, 0
- pyruvate fermentation to butanoate: 6, 0
- juvenile hormone III biosynthesis I: 6, 0
- photorespiration: 6, 0
- Tryptophan metabolism: 6, 0
- leukotriene biosynthesis: 6, 0
- ubiquinol-9 biosynthesis (prokaryotic): 6, 0
- spheroidene and spheroidenone biosynthesis: 6, 0
- pelargonidin conjugates biosynthesis: 6, 0
- gentiodelphin biosynthesis: 6, 0
- cytokinins 9-N-glucoside biosynthesis: 6, 0
- curcumin glucoside biosynthesis: 6, 0
- crocetin esters biosynthesis: 6, 0
- glycogen degradation I: 6, 0
- pyridine nucleotide cycling (plants): 6, 0
- inositol diphosphates biosynthesis: 6, 0
- 3-phosphoinositide degradation: 6, 0
- xyloglucan degradation II (exoglucanase): 6, 0
- porphyran degradation: 6, 0
- superpathway of oleoresin turpentine biosynthesis: 6, 0
- jasmonoyl-amino acid conjugates biosynthesis I: 6, 0
- retinol biosynthesis: 5, 0
- beta-carboline biosynthesis: 5, 0
- limonene degradation I (D-limonene): 5, 0
- aflatoxins B2 and G2 biosynthesis: 5, 0
- isovitexin glycosides biosynthesis: 5, 0
- cardenolide glucosides biosynthesis: 5, 0
- (S)-reticuline biosynthesis I: 5, 0
- Vitamin B6 metabolism: 5, 0
- Chlorocyclohexane and chlorobenzene degradation: 5, 0
- Ubiquinone and other terpenoid-quinone biosynthesis: 5, 0
- sphingolipid biosynthesis (yeast): 5, 0
- sphingolipid recycling and degradation (yeast): 5, 0
- superpathway of glycol metabolism and degradation: 5, 0
- Methane metabolism: 5, 0
- bupropion degradation: 5, 0
- benzoyl-CoA degradation III (anaerobic): 5, 0
- 3,4-dichlorotoluene degradation: 5, 0
- myxol-2' fucoside biosynthesis: 5, 0
- barbaloin biosynthesis: 5, 0
- L-phenylalanine degradation IV (mammalian, via side chain): 5, 0
- vibriobactin biosynthesis: 5, 0
- mycothiol biosynthesis: 5, 0
- peptidoglycan biosynthesis III (mycobacteria): 5, 0
- hispidol and hispidol 4'-O-beta-D-glucoside biosynthesis: 5, 0
- L-ascorbate biosynthesis V: 5, 0
- hemoglobin degradation: 5, 0
- ergotamine biosynthesis: 5, 0
- Caffeine metabolism: 5, 0
- caffeine degradation III (bacteria, via demethylation): 5, 0
- fluoroacetate and fluorothreonine biosynthesis: 5, 0
- geraniol and nerol degradation: 5, 0
- phenazine-1-carboxylate biosynthesis: 5, 0
- thiazole biosynthesis II (aerobic bacteria): 5, 0
- neopentalenoketolactone and pentalenate biosynthesis: 5, 0
- L-ascorbate degradation V: 5, 0
- L-ascorbate degradation III: 5, 0
- indole-3-acetate biosynthesis II: 5, 0
- indole-3-acetate activation II: 5, 0
- indole-3-acetate degradation: 5, 0
- cis-zeatin biosynthesis: 5, 0
- capsidiol biosynthesis: 5, 0
- 1D-myo-inositol hexakisphosphate biosynthesis III (Spirodela polyrrhiza): 5, 0
- phytate degradation II: 5, 0
- nicotinate degradation II: 5, 0
- L-histidine degradation VI: 5, 0
- rosmarinic acid biosynthesis I: 5, 0
- canthaxanthin biosynthesis: 5, 0
- betaxanthin biosynthesis (via dopaxanthin): 5, 0
- levopimaric acid biosynthesis: 5, 0
- neoabietic acid biosynthesis: 5, 0
- palustric acid biosynthesis: 5, 0
- superpathway of betalain biosynthesis: 5, 0
- superpathway of methylglyoxal degradation: 5, 0
- hydroxycinnamic acid serotonin amides biosynthesis: 5, 0
- nucleoside and nucleotide degradation (archaea): 5, 0
- 2,4-dinitrotoluene degradation: 5, 0
- shikonin biosynthesis: 5, 0
- (5R)-carbapenem carboxylate biosynthesis: 5, 0
- ethylmalonyl-CoA pathway: 5, 0
- glucose degradation (oxidative): 5, 0
- sesamin biosynthesis: 5, 0
- L-lysine biosynthesis IV: 5, 0
- stearate biosynthesis I (animals and fungi): 5, 0
- petroselinate biosynthesis: 5, 0
- cholesterol biosynthesis (algae, late side-chain reductase): 5, 0
- methylerythritol phosphate pathway I: 5, 0
- L-glutamate degradation V (via hydroxyglutarate): 5, 0
- mandelate degradation I: 5, 0
- octane oxidation: 5, 0
- L-glutamate degradation VII (to butanoate): 5, 0
- 3-methylquinoline degradation: 5, 0
- p-cumate degradation to 2-hydroxypentadienoate: 5, 0
- gallate degradation II: 5, 0
- cinnamate and 3-hydroxycinnamate degradation to 2-hydroxypentadienoate: 5, 0
- rebeccamycin biosynthesis: 5, 0
- gibberellin biosynthesis II (early C-3 hydroxylation): 5, 0
- procollagen hydroxylation and glycosylation: 5, 0
- Histidine metabolism: 5, 0
- oleandomycin biosynthesis: 5, 0
- isoflavonoid biosynthesis I: 5, 0
- superpathway of bacteriochlorophyll a biosynthesis: 5, 0
- albaflavenone biosynthesis: 5, 0
- superpathway of phenylethylamine degradation: 5, 0
- cholesterol biosynthesis I: 5, 0
- melatonin degradation I: 5, 0
- C20 prostanoid biosynthesis: 5, 0
- reductive acetyl coenzyme A pathway I (homoacetogenic bacteria): 5, 0
- L-arginine degradation II (AST pathway): 5, 0
- chlorophyll a biosynthesis II: 5, 0
- fatty acid beta-oxidation V (unsaturated, odd number, di-isomerase-dependent): 5, 0
- gallate degradation III (anaerobic): 5, 0
- pyridoxal 5'-phosphate salvage I: 5, 0
- cytokinins degradation: 5, 0
- toyocamycin biosynthesis: 5, 0
- shisonin biosynthesis: 5, 0
- glutathione-mediated detoxification II: 5, 0
- phenolic malonylglucosides biosynthesis: 5, 0
- indole-3-acetate inactivation VIII: 5, 0
- superpathway of glycosphingolipids biosynthesis: 5, 0
- fructan biosynthesis: 5, 0
- superpathway of adenosylcobalamin salvage from cobinamide I: 5, 0
- superpathway of N-acetylglucosamine, N-acetylmannosamine and N-acetylneuraminate degradation: 5, 0
- anhydromuropeptides recycling II: 5, 0
- chitin degradation I (archaea): 5, 0
- ppGpp biosynthesis: 5, 0
- heparan sulfate biosynthesis (late stages): 5, 0
- superpathway of allantoin degradation in yeast: 5, 0
- germacrene biosynthesis: 5, 0
- pentacyclic triterpene biosynthesis: 5, 0
- colchicine biosynthesis: 4, 0
- cinchona alkaloids biosynthesis: 4, 0
- m-xylene degradation (anaerobic): 4, 0
- vitexin and derivatives biosynthesis: 4, 0
- vitamin D3 biosynthesis: 4, 0
- 3,5-dichlorocatechol degradation: 4, 0
- 3-chlorocatechol degradation I (ortho): 4, 0
- chlorosalicylate degradation: 4, 0
- 4-chlorocatechol degradation: 4, 0
- 4,5-dichlorocatechol degradation: 4, 0
- 3,4,6-trichlorocatechol degradation: 4, 0
- flaviolin dimer and mompain biosynthesis: 4, 0
- dolichol and dolichyl phosphate biosynthesis: 4, 0
- queuosine biosynthesis: 4, 0
- uracil degradation III: 4, 0
- purine deoxyribonucleosides degradation I: 4, 0
- L-arginine degradation (Stickland reaction): 4, 0
- sphingosine and sphingosine-1-phosphate metabolism: 4, 0
- L-ascorbate biosynthesis IV: 4, 0
- methylglyoxal degradation VI: 4, 0
- nicotine degradation I (pyridine pathway): 4, 0
- aminopropanol phosphate biosynthesis II: 4, 0
- orcinol degradation: 4, 0
- carbon tetrachloride degradation I: 4, 0
- dibenzo-p-dioxin degradation: 4, 0
- 6-hydroxymethyl-dihydropterin diphosphate biosynthesis II (Methanocaldococcus): 4, 0
- patchoulol biosynthesis: 4, 0
- superpathway of menaquinol-8 biosynthesis II: 4, 0
- Chloroalkane and chloroalkene degradation: 4, 0
- L-dopa degradation: 4, 0
- brassinosteroids inactivation: 4, 0
- syringate degradation: 4, 0
- 5,5'-dehydrodivanillate degradation: 4, 0
- staurosporine biosynthesis: 4, 0
- desferrioxamine E biosynthesis: 4, 0
- putrebactin biosynthesis: 4, 0
- melatonin degradation II: 4, 0
- pyoverdine I biosynthesis: 4, 0
- benzoate biosynthesis I (CoA-dependent, beta-oxidative): 4, 0
- fenchol biosynthesis I: 4, 0
- oxidized GTP and dGTP detoxification: 4, 0
- glycocholate metabolism (bacteria): 4, 0
- caffeine degradation II: 4, 0
- coumestrol biosynthesis: 4, 0
- labdane-type diterpenes biosynthesis: 4, 0
- aromatic  glucosinolate activation: 4, 0
- L-ascorbate degradation IV: 4, 0
- salicin biosynthesis: 4, 0
- 4,4'-diapolycopenedioate biosynthesis: 4, 0
- Polycyclic aromatic hydrocarbon degradation: 4, 0
- santalene biosynthesis II: 4, 0
- momilactone A biosynthesis: 4, 0
- ethylbenzene degradation (anaerobic): 4, 0
- canavanine biosynthesis: 4, 0
- daidzein conjugates interconversion: 4, 0
- genistein conjugates interconversion: 4, 0
- fatty acid alpha-oxidation I: 4, 0
- medicarpin conjugates interconversion: 4, 0
- maackiain conjugates interconversion: 4, 0
- biochanin A conjugates interconversion: 4, 0
- formononetin conjugates interconversion: 4, 0
- L-lysine biosynthesis V: 4, 0
- superpathway of (R,R)-butanediol biosynthesis: 4, 0
- spermine and spermidine degradation II: 4, 0
- volatile benzenoid biosynthesis I (ester formation): 4, 0
- rhizobactin 1021 biosynthesis: 4, 0
- arsenate detoxification I (glutaredoxin): 4, 0
- resveratrol biosynthesis: 4, 0
- nicotinate degradation III: 4, 0
- pinobanksin biosynthesis: 4, 0
- hesperitin glycoside biosynthesis: 4, 0
- colupulone and cohumulone biosynthesis: 4, 0
- coumarin biosynthesis (via 2-coumarate): 4, 0
- factor 430 biosynthesis: 4, 0
- glucosinolate activation: 4, 0
- nicotine biosynthesis: 4, 0
- linear furanocoumarin biosynthesis: 4, 0
- carbon tetrachloride degradation II: 4, 0
- amaranthin biosynthesis: 4, 0
- divinyl ether biosynthesis I: 4, 0
- lupanine biosynthesis: 4, 0
- vitamin B6 degradation: 4, 0
- L-ascorbate biosynthesis III: 4, 0
- clavulanate biosynthesis: 4, 0
- propanethial S-oxide biosynthesis: 4, 0
- fosfomycin biosynthesis: 4, 0
- Carotenoid biosynthesis: 4, 0
- nitrate reduction I (denitrification): 4, 0
- citronellol degradation: 4, 0
- L-homomethionine biosynthesis: 4, 0
- D-galactarate degradation I: 4, 0
- Ascorbate and aldarate metabolism: 4, 0
- Pantothenate and CoA biosynthesis: 4, 0
- reductive TCA cycle II: 4, 0
- Retinol metabolism: 4, 0
- Caprolactam degradation: 4, 0
- cis-vaccenate biosynthesis: 4, 0
- superpathway of unsaturated fatty acids biosynthesis (E. coli): 4, 0
- cytidine-5'-diphosphate-glycerol biosynthesis: 4, 0
- dTDP-L-rhamnose biosynthesis: 4, 0
- superpathway of pyridoxal 5'-phosphate biosynthesis and salvage: 4, 0
- Pentose phosphate pathway: 4, 0
- Entner-Doudoroff pathway II (non-phosphorylative): 4, 0
- dTDP-D-olivose, dTDP-D-oliose and dTDP-D-mycarose biosynthesis: 4, 0
- dTDP-L-mycarose biosynthesis: 4, 0
- L-ascorbate biosynthesis I (L-galactose pathway): 4, 0
- superpathway of aromatic compound degradation via 3-oxoadipate: 4, 0
- 1,2-dichloroethane degradation: 4, 0
- S-methyl-5-thio-alpha-D-ribose 1-phosphate degradation I: 4, 0
- naphthalene degradation (aerobic): 4, 0
- toluene degradation V (aerobic) (via toluene-cis-diol): 4, 0
- Linoleic acid metabolism: 4, 0
- bixin biosynthesis: 4, 0
- adamantanone degradation: 4, 0
- Flavonoid biosynthesis: 4, 0
- 3-chlorobenzoate degradation I (via chlorocatechol): 4, 0
- 3-phenylpropanoate and 3-(3-hydroxyphenyl)propanoate degradation to 2-hydroxypentadienoate: 4, 0
- chlorinated phenols degradation: 4, 0
- (3E)-4,8-dimethylnona-1,3,7-triene biosynthesis I: 4, 0
- Steroid biosynthesis: 4, 0
- taxiphyllin biosynthesis: 4, 0
- GA12 biosynthesis: 4, 0
- dibenzothiophene desulfurization: 4, 0
- 4-hydroxyphenylacetate degradation: 4, 0
- serotonin and melatonin biosynthesis: 4, 0
- putrescine degradation III: 4, 0
- Lysine degradation: 4, 0
- aromatic biogenic amine degradation (bacteria): 4, 0
- 4-hydroxymandelate degradation: 4, 0
- heme b biosynthesis II (anaerobic): 4, 0
- beta-alanine biosynthesis II: 4, 0
- L-alanine fermentation to propanoate and acetate: 4, 0
- L-leucine degradation I: 4, 0
- trans-lycopene biosynthesis I: 4, 0
- L-carnitine degradation I: 4, 0
- D-Glutamine and D-glutamate metabolism: 4, 0
- pyruvate fermentation to opines: 4, 0
- creatinine degradation I: 4, 0
- methyl-coenzyme M oxidation to CO2: 4, 0
- Nitrogen metabolism: 4, 0
- nitroglycerin degradation: 4, 0
- caffeine biosynthesis I: 4, 0
- gibberellin inactivation II (methylation): 4, 0
- pentagalloylglucose biosynthesis: 4, 0
- apigenin glycosides biosynthesis: 4, 0
- diacylglycerol and triacylglycerol biosynthesis: 4, 0
- superpathway of fatty acid biosynthesis initiation (E. coli): 4, 0
- cytokinin-O-glucosides biosynthesis: 4, 0
- glycogen biosynthesis II (from UDP-D-Glucose): 4, 0
- galactosylcyclitol biosynthesis: 4, 0
- monolignol glucosides biosynthesis: 4, 0
- saponin biosynthesis IV: 4, 0
- starch degradation III: 4, 0
- CMP-N-acetylneuraminate biosynthesis I (eukaryotes): 4, 0
- GDP-D-glycero-alpha-D-manno-heptose biosynthesis: 4, 0
- purine deoxyribonucleosides salvage: 4, 0
- coenzyme A biosynthesis I (prokaryotic): 4, 0
- polyphosphate metabolism: 4, 0
- dermatan sulfate biosynthesis (late stages): 4, 0
- chondroitin sulfate biosynthesis (late stages): 4, 0
- phospholipases: 4, 0
- L-histidine degradation I: 4, 0
- pyrimidine deoxyribonucleotides de novo biosynthesis II: 4, 0
- oleoresin monoterpene volatiles biosynthesis: 4, 0
- dalpatein and dalnigrein biosynthesis: 3, 0
- eugenol and isoeugenol biosynthesis: 3, 0
- epoxypseudoisoeugenol-2-methylbutanoate biosynthesis: 3, 0
- afrormosin conjugates interconversion: 3, 0
- iron reduction and absorption: 3, 0
- terpentecin biosynthesis: 3, 0
- kanosamine biosynthesis I: 3, 0
- dimorphecolate biosynthesis: 3, 0
- 4-sulfocatechol degradation: 3, 0
- dimethylsulfoniopropanoate biosynthesis III (algae): 3, 0
- alginate biosynthesis I (algal): 3, 0
- 5-chloro-3-methyl-catechol degradation: 3, 0
- (S)-reticuline biosynthesis II: 3, 0
- CMP-2-keto-3-deoxy-D-glycero-D-galacto-nononate biosynthesis: 3, 0
- archaetidylserine and archaetidylethanolamine biosynthesis: 3, 0
- phosphatidate metabolism, as a signaling molecule: 3, 0
- fructoselysine and psicoselysine degradation: 3, 0
- L-arginine degradation V (arginine deiminase pathway): 3, 0
- ribose phosphorylation: 3, 0
- tetrahydromonapterin biosynthesis: 3, 0
- (aminomethyl)phosphonate degradation: 3, 0
- methylphosphonate degradation II: 3, 0
- L-ascorbate degradation II (bacterial, aerobic): 3, 0
- methanol oxidation to carbon dioxide: 3, 0
- D-arabinose degradation I: 3, 0